Cardiolipin Biosynthesis CL(16:0/22:5(7Z,10Z,13Z,16Z,19Z)/22:5(7Z,10Z,13Z,16Z,19Z)/16:0) (SMP0077635, PW078651)

Organism: Bos taurus
Category: Metabolic

Summary
Cardiolipin (CL) is an important component of the inner mitochondrial membrane where it constitutes about 20% of the total lipid composition. It is essential for the optimal function of numerous enzymes that are involved in mitochondrial energy metabolism. (Wikipedia) Cardiolipin biosynthesis occurs mainly in the mitochondria, but there also exists an alternative synthesis route for CDP-diacylglycerol that takes place in the endoplasmic reticulum. This second route may supplement this pathway. All membrane-localized enzymes are coloured dark green in the image. First, dihydroxyacetone phosphate (or glycerone phosphate) from glycolysis is used by the cytosolic enzyme glycerol-3-phosphate dehydrogenase [NAD(+)] to synthesize sn-glycerol 3-phosphate. Second, the mitochondrial outer membrane enzyme glycerol-3-phosphate acyltransferase esterifies an acyl-group to the sn-1 position of sn-glycerol 3-phosphate to form 1-acyl-sn-glycerol 3-phosphate (lysophosphatidic acid or LPA). Third, the enzyme 1-acyl-sn-glycerol-3-phosphate acyltransferase converts LPA into phosphatidic acid (PA or 1,2-diacyl-sn-glycerol 3-phosphate) by esterifying an acyl-group to the sn-2 position of the glycerol backbone. PA is then transferred to the inner mitochondrial membrane to continue cardiolipin synthesis. Fourth, magnesium-dependent phosphatidate cytidylyltransferase catalyzes the conversion of PA into CDP-diacylglycerol. Fifth, CDP-diacylglycerol--glycerol-3-phosphate 3-phosphatidyltransferase synthesizes phosphatidylglycerophosphate (PGP). Sixth, phosphatidylglycerophosphatase and protein-tyrosine phosphatase dephosphorylates PGP to form phosphatidylglycerol (PG). Last, cardiolipin synthase catalyzes the synthesis of cardiolipin by transferring a phosphatidyl group from a second CDP-diacylglycerol to PG. It requires a divalent metal cation cofactor.

Proteins
Glycerol-3-phosphate dehydrogenase [NAD(+)], cytoplasmic (GPD1, Q5EA88); Phosphatidate cytidylyltransferase 2 (CDS2, A0JNC1); Dihydroxyacetone phosphate acyltransferase (GNPAT, A4IF87); CDP-diacylglycerol--glycerol-3-phosphate 3-phosphatidyltransferase, mitochondrial (PGS1, Q2KJ28); CRLS1 protein (CRLS1, A5PJS7); Protein tyrosine phosphatase, mitochondrial 1 (PTPMT1, Q2NKZ7); 1-acyl-sn-glycerol-3-phosphate acyltransferase delta (AGPAT4, Q5E9R2)

Metabolites
CDP-DG(16:0/22:5(7Z,10Z,13Z,16Z,19Z)); CDP-DG(22:5(7Z,10Z,13Z,16Z,19Z)/16:0); CL(16:0/22:5(7Z,10Z,13Z,16Z,19Z)/22:5(7Z,10Z,13Z,16Z,19Z)/16:0); Clupanodonoyl-CoA; Coenzyme A; Cytidine monophosphate; Cytidine triphosphate; Dihydroxyacetone phosphate; Glycerol 3-phosphate; Hydrogen Ion; LPA(16:0/0:0); NAD; NADH; PA(16:0/22:5(7Z,10Z,13Z,16Z,19Z)); PG(16:0/22:5(7Z,10Z,13Z,16Z,19Z)); PGP(16:0/22:5(7Z,10Z,13Z,16Z,19Z)); Palmityl-CoA; Phosphate; Pyrophosphate; Water

Reactions
1. NADH + Dihydroxyacetone phosphate + Hydrogen Ion => NAD + Glycerol 3-phosphate; enzyme: Glycerol-3-phosphate dehydrogenase [NAD(+)], cytoplasmic (GPD1)
2. Palmityl-CoA + Glycerol 3-phosphate => Coenzyme A + LPA(16:0/0:0); enzyme: Dihydroxyacetone phosphate acyltransferase (GNPAT)
3. Clupanodonoyl-CoA + LPA(16:0/0:0) => Coenzyme A + PA(16:0/22:5(7Z,10Z,13Z,16Z,19Z)); enzyme: 1-acyl-sn-glycerol-3-phosphate acyltransferase delta (AGPAT4)
4. Transport: PA(16:0/22:5(7Z,10Z,13Z,16Z,19Z)) [Mitochondrial Outer Membrane] => PA(16:0/22:5(7Z,10Z,13Z,16Z,19Z)) [Mitochondrial Inner Membrane]
5. PA(16:0/22:5(7Z,10Z,13Z,16Z,19Z)) + Cytidine triphosphate => CDP-DG(16:0/22:5(7Z,10Z,13Z,16Z,19Z)) + Pyrophosphate; enzyme: Phosphatidate cytidylyltransferase 2 (CDS2); EC 2.7.7.41
6. CDP-DG(16:0/22:5(7Z,10Z,13Z,16Z,19Z)) + Glycerol 3-phosphate => Cytidine monophosphate + PGP(16:0/22:5(7Z,10Z,13Z,16Z,19Z)); enzyme: CDP-diacylglycerol--glycerol-3-phosphate 3-phosphatidyltransferase, mitochondrial (PGS1); EC 2.7.8.5
7. Water + PGP(16:0/22:5(7Z,10Z,13Z,16Z,19Z)) => PG(16:0/22:5(7Z,10Z,13Z,16Z,19Z)) + Phosphate; enzyme: Protein tyrosine phosphatase, mitochondrial 1 (PTPMT1)
8. PG(16:0/22:5(7Z,10Z,13Z,16Z,19Z)) + CDP-DG(22:5(7Z,10Z,13Z,16Z,19Z)/16:0) => Cytidine monophosphate + CL(16:0/22:5(7Z,10Z,13Z,16Z,19Z)/22:5(7Z,10Z,13Z,16Z,19Z)/16:0); enzyme: CRLS1 protein (CRLS1)

Linked pathways
Glycolysis via Dihydroxyacetone phosphate